Model Exported from COBRA Toolbox (emilpaulitz/PCM): genome-scale metabolic model of Arabidopsis thaliana
File Zea_mays.pcm.v2.xml in the GitHub repository emilpaulitz/PCM.

The model has 1217 reactions, 960 metabolites and 1123 genes. Metabolites by compartment: chloroplast 649, cytosol 105, chloroplastMembrane 97, plastoglobuli 96, outerChloroplastEnvelopeMembrane 12, thylakoidLumen 1.

Subsystems (reactions, genes):
- SLIME pseudo reaction: 210, 0
- transport: 113, 1
- export: 80, 0
- Reactions with no subsystem: 61, 67
- Nucleotide metabolism: 45, 46
- fatty acid synthesis: 39, 19
- import: 38, 0
- 2-Oxocarboxylic acid metabolism: 37, 66
- Carotenoid metabolism: 34, 20
- Purine metabolism: 32, 55
- Pyrimidine metabolism: 32, 160
- porphyrin and chlorophyll metabolism: 26, 36
- exchange: 26, 0
- Cysteine and methionine metabolism: 24, 29
- Alanine, aspartate and glutamate metabolism: 22, 50
- Calvin-Benson cycle: 21, 57
- Arginine and proline metabolism: 21, 35
- Glycine, serine and threonine metabolism: 21, 28
- Aminoacyl-tRNA biosynthesis: 21, 15
- Pyruvate metabolism: 20, 20
- Starch and sucrose metabolism: 20, 37
- Valine, leucine and isoleucine biosynthesis: 18, 34
- terpenoid backbone biosynthesis: 18, 29
- galactolipid synthesis, prokaryotic pathway: 18, 1
- Ubiquinone and other terpenoid-quinone biosynthesis: 18, 14
- pseudo reaction: 15, 1
- Thiamine metabolism: 15, 7
- Glycolysis / Gluconeogenesis: 14, 36
- Phenylalanine, tyrosine and tryptophan biosynthesis: 14, 22
- Selenocompound metabolism: 13, 14
- MetaCyc:gluconeogenesis I: 12, 38
- Nicotinate and nicotinamide metabolism: 12, 42
- Riboflavin metabolism: 11, 6
- MetaCyc:Calvin-Benson-Bassham cycle: 11, 48
- Phylloquinone biosynthesis: 11, 4
- Glyoxylate and dicarboxylate metabolism: 10, 28
- MetaCyc:glycolysis I (from glucose 6-phosphate): 10, 32
- Histidine metabolism: 10, 9
- MetaCyc:L-histidine biosynthesis: 10, 9
- MetaCyc:glycolysis II (from fructose 6-phosphate): 9, 28
- MetaCyc:L-arginine biosynthesis II (acetyl cycle): 9, 24
- Pentose phosphate pathway: 9, 6
- Vitamin B6 metabolism: 9, 3
- Nitrogen metabolism: 8, 13
- Glutathione metabolism: 8, 11
- Lysine biosynthesis: 8, 8
- MetaCyc:Rubisco shunt: 8, 40
- MetaCyc:glycolysis IV: 8, 25
- Fructose and mannose metabolism: 8, 21
- Oxidative phosphate pentose cycle: 8, 18
- MetaCyc:methylerythritol phosphate pathway II: 8, 12
- MetaCyc:vitamin E biosynthesis (tocopherols): 8, 5
- Strigol biosynthesis: 8, 4
- Lightreactions: 7, 136
- Water-water cycle: 7, 77
- photorespiration: 7, 31
- MetaCyc:L-lysine biosynthesis VI: 7, 10
- MetaCyc:sucrose biosynthesis I (from photosynthesis): 7, 29
- Sulfur metabolism: 7, 10
- Galactose metabolism: 7, 7
- Pantothenate and CoA biosynthesis: 7, 10
- Shikimate Pathway: 7, 17
- IMP synthesis: 7, 12
- MetaCyc:pyridoxal 5'-phosphate salvage II (plants): 7, 2
- MetaCyc:2-carboxy-1,4-naphthoquinol biosynthesis: 7, 6
- MetaCyc:serotonin and melatonin biosynthesis II: 7, 2
- MetaCyc:TCA cycle variation V (plant): 6, 24
- MetaCyc:NAD de novo biosynthesis I: 6, 6
- MetaCyc:L-tryptophan biosynthesis: 6, 13
- MetaCyc:L-leucine biosynthesis: 6, 12
- MetaCyc:methylerythritol phosphate pathway I: 6, 10
- terpenoid backbone biosynthesis, MEP/DOXP pathway: 6, 6
- THF biosynthesis: 6, 0
- MetaCyc:pyridoxal 5'-phosphate salvage I: 6, 2
- MetaCyc:1,4-dihydroxy-2-naphthoate biosynthesis II (plants): 6, 5
- MetaCyc:vitamin E biosynthesis (tocotrienols): 6, 4
- Diterpenoid biosynthesis: 6, 6
- MetaCyc:L-valine biosynthesis: 5, 8
- MetaCyc:L-citrulline biosynthesis: 5, 11
- MetaCyc:TCA cycle II (plants and fungi): 5, 24
- MetaCyc:flavin biosynthesis I (bacteria and plants): 5, 4
- MetaCyc:urea cycle: 5, 10
- MetaCyc:inosine-5'-phosphate biosynthesis II: 5, 10
- MetaCyc:chorismate biosynthesis from 3-dehydroquinate: 5, 4
- MetaCyc:L-ornithine biosynthesis I: 5, 8
- MetaCyc:sucrose biosynthesis II: 5, 18
- ABA precursors: 5, 15
- MetaCyc:D-galactose degradation I (Leloir pathway): 5, 7
- starch synthesis: 5, 18
- glycerolipid metabolism: 5, 9
- MetaCyc:NAD salvage (plants): 5, 36
- Plastoquinone biosynthesis: 5, 10
- MetaCyc:pyrimidine deoxyribonucleotides de novo biosynthesis I: 5, 3
- MetaCyc:pyrimidine deoxyribonucleotides de novo biosynthesis II: 5, 3
- Porphyrin metabolism: 5, 10
- chlorophyll degradation: 5, 3
- MetaCyc:nitrogen remobilization from senescing leaves: 4, 17
- MetaCyc:pyrimidine ribonucleotides interconversion: 4, 3
- MetaCyc:guanosine ribonucleotides de novo biosynthesis: 4, 10
- MetaCyc:pentose phosphate pathway (oxidative branch) I: 4, 6
- glycerophospholipid metabolism: 4, 6
- Inositol phosphate metabolism: 4, 4
- MetaCyc:5-aminoimidazole ribonucleotide biosynthesis I: 4, 3
- MetaCyc:L-arginine biosynthesis I (via L-ornithine): 4, 8
- MetaCyc:photorespiration I: 4, 18
- MetaCyc:photorespiration III: 4, 18
- MetaCyc:tetrapyrrole biosynthesis I (from glutamate): 4, 8
- MetaCyc:GDP-mannose biosynthesis: 4, 11
- MetaCyc:starch biosynthesis: 4, 19
- MetaCyc:L-methionine biosynthesis II: 4, 1
- MetaCyc:stachyose degradation: 4, 6
- starch degradation: 4, 1
- diacylglycerol synthesis, chloroplast: 4, 0
- galactolipid synthesis, eukaryotic pathway: 4, 1
- lipid remodeling, cold stress: 4, 0
- cytokinin biosynthesis: 4, 2
- Butanoate metabolism: 4, 14
- C5-Branched dibasic acid metabolism: 4, 12
- MetaCyc:thiamine diphosphate biosynthesis IV (eukaryotes): 4, 2
- MetaCyc:NAD salvage pathway V (PNC V cycle): 4, 35
- MetaCyc:Inorganic Nitrogen Assimilation: 3, 15
- MetaCyc:adenosine ribonucleotides de novo biosynthesis: 3, 5
- MetaCyc:reactive oxygen species degradation: 3, 3
- MetaCyc:glyoxylate cycle: 3, 18
- MetaCyc:L-serine biosynthesis I: 3, 5
- MetaCyc:L-tyrosine biosynthesis II: 3, 4
- MetaCyc:gamma-glutamyl cycle (plant pathway): 3, 7
- Propanoate metabolism: 3, 3
- MetaCyc:pentose phosphate pathway (non-oxidative branch) I: 3, 10
- MetaCyc:ornithine-citrulline shuttle: 3, 15
- MetaCyc:L-phenylalanine biosynthesis II: 3, 4
- MetaCyc:sucrose degradation II (sucrose synthase): 3, 9
- MetaCyc:3,8-divinyl-chlorophyllide a biosynthesis I (aerobic, light-dependent): 3, 4
- MetaCyc:heme b biosynthesis I (aerobic): 3, 4
- MetaCyc:L-Ndelta-acetylornithine biosynthesis: 3, 4
- MetaCyc:L-arginine degradation VI (arginase 2 pathway): 3, 4
- MetaCyc:S-adenosyl-L-methionine salvage II: 3, 4
- MetaCyc:glucose and glucose-1-phosphate degradation: 3, 5
- MetaCyc:D-galactose detoxification: 3, 6
- lysine synthesis: 3, 5
- MetaCyc:NAD(P)/NADPH interconversion: 3, 8
- MetaCyc:pyrimidine ribonucleosides salvage I: 3, 4
- MetaCyc:pyrimidine deoxyribonucleotide phosphorylation: 3, 3
- MetaCyc:phytyl diphosphate biosynthesis: 3, 10
- MetaCyc:phylloquinol biosynthesis: 3, 3
- Biosynthesis of various nucleotide sugars: 3, 4
- MetaCyc:thiazole component of thiamine diphosphate biosynthesis III: 3, 1
- MetaCyc:uracil degradation I (reductive): 3, 1
- Cyanoamino acid metabolism: 3, 10
- MetaCyc:L-glutamate degradation IV: 3, 12
- HCN detoxification: 3, 6
- MetaCyc:5-deoxystrigol biosynthesis: 3, 3
- 5'-Deoxyadenosine salvage: 3, 1
- MetaCyc:ammonia assimilation cycle II: 2, 15
- MetaCyc:glutamate-glutamine shuttle: 2, 15
- MetaCyc:ammonia assimilation cycle I: 2, 14
- MetaCyc:glutathione-peroxide redox reactions: 2, 2
- MetaCyc:UTP and CTP de novo biosynthesis: 2, 2
- MetaCyc:ethanol degradation II: 2, 2
- MetaCyc:L-alanine degradation II (to D-lactate): 2, 3
- MetaCyc:superoxide radicals degradation: 2, 2
- MetaCyc:malate-oxaloacetate shuttle II: 2, 8
- MetaCyc:L-homoserine biosynthesis: 2, 4
- MetaCyc:CMP phosphorylation: 2, 2
- MetaCyc:glutathione biosynthesis: 2, 5
- Glucosinolate biosynthesis: 2, 0
- Valine, leucine and isoleucine degradation: 2, 0
- MetaCyc:purine deoxyribonucleosides salvage: 2, 4
- MetaCyc:L-citrulline degradation: 2, 6
- MetaCyc:UMP biosynthesis I: 2, 11
- MetaCyc:L-threonine biosynthesis: 2, 1
- MetaCyc:3-dehydroquinate biosynthesis I: 2, 13
- MetaCyc:L-proline biosynthesis III (from L-ornithine): 2, 3
- MetaCyc:seleno-amino acid biosynthesis (plants): 2, 7
- MetaCyc:beta-carotene biosynthesis: 2, 1
- MetaCyc:L-isoleucine biosynthesis I (from threonine): 2, 5
- MetaCyc:violaxanthin, antheraxanthin and zeaxanthin interconversion: 2, 1
- MetaCyc:neoxanthin biosynthesis: 2, 11
- MetaCyc:zeaxanthin biosynthesis: 2, 11
- MetaCyc:GDP-alpha-D-glucose biosynthesis: 2, 5
- MetaCyc:UDP-alpha-D-glucose biosynthesis: 2, 5
- MetaCyc:dTDP-beta-L-rhamnose biosynthesis: 2, 5
- MetaCyc:assimilatory sulfate reduction II: 2, 5
- sulfur assimilation: 2, 5
- MetaCyc:assimilatory sulfate reduction IV: 2, 7
- MetaCyc:sulfate activation for sulfonation: 2, 7
- THF recycling: 2, 6
- NAD synthesis: 2, 1
- pyruvate decarboxylation: 2, 5
- lysophosphatidic acid synthesis, chloroplast: 2, 1
- phosphatidic acid synthesis, chloroplast: 2, 0
- phosphatidylglycerol synthesis, chloroplast: 2, 1
- sulfolipid synthesis, prokaryotic pathway: 2, 2
- MetaCyc:trans, trans-farnesyl diphosphate biosynthesis: 2, 0
- MetaCyc:4-aminobenzoate biosynthesis I: 2, 0
- MetaCyc:tetrahydrofolate biosynthesis II: 2, 0
- MetaCyc:L-tyrosine degradation I: 2, 6
- MetaCyc:pyrimidine salvage pathway: 2, 3
- MetaCyc:myo-inositol biosynthesis: 2, 2
- MetaCyc:hydroxymethylpyrimidine salvage: 2, 2
- MetaCyc:4-amino-2-methyl-5-diphosphomethylpyrimidine biosynthesis I: 2, 2
- MetaCyc:trans-lycopene biosynthesis II (oxygenic phototrophs and green sulfur bacteria): 2, 2
- MetaCyc:L-arginine degradation I (arginase pathway): 2, 4
- Salicylic acid biosynthesis: 2, 2
- MetaCyc:trehalose biosynthesis I: 2, 14
- MetaCyc:putrescine biosynthesis I: 2, 3
- MetaCyc:homocysteine and cysteine interconversion: 2, 5
- MetaCyc:1D-myo-inositol hexakisphosphate biosynthesis III (Spirodela polyrrhiza): 2, 0
- MetaCyc:pyrimidine deoxyribonucleosides salvage: 2, 2
- Ascorbate and aldarate metabolism: 2, 1
- MetaCyc:phytochromobilin biosynthesis: 2, 4
- Monoterpenoid biosynthesis: 2, 2
- MetaCyc:ent-kaurene biosynthesis I: 2, 2
- MetaCyc:D-serine degradation: 2, 1
- MetaCyc:L-methionine degradation I (to L-homocysteine): 2, 4
- MetaCyc:UTP and CTP dephosphorylation I: 2, 3
- MetaCyc:adenosine nucleotides degradation I: 2, 4
- MetaCyc:pseudouridine degradation: 2, 9
- MetaCyc:4-aminobutanoate degradation I: 2, 5
- MetaCyc:cyanide detoxification I: 2, 6
- MetaCyc:L-glutamate biosynthesis V: 1, 5
- MetaCyc:L-glutamate biosynthesis IV: 1, 4
- MetaCyc:L-glutamine degradation I: 1, 5
- MetaCyc:L-alanine biosynthesis II: 1, 2
- MetaCyc:L-alanine degradation III: 1, 2
- MetaCyc:malate-oxaloacetate shuttle I: 1, 7
- MetaCyc:L-aspartate biosynthesis: 1, 3
- MetaCyc:L-aspartate degradation I: 1, 3
- MetaCyc:L-phenylalanine degradation III: 1, 1
- MetaCyc:glycerol-3-phosphate shuttle: 1, 1
- MetaCyc:L-cysteine biosynthesis I: 1, 6
- MetaCyc:beta-alanine biosynthesis II: 1, 1
- MetaCyc:L-leucine degradation I: 1, 0
- MetaCyc:mevalonate pathway I (eukaryotes and bacteria): 1, 3
- MetaCyc:adenosine deoxyribonucleotides de novo biosynthesis I: 1, 1
- MetaCyc:photosynthesis light reactions I (plastocyanin): 1, 4
- MetaCyc:L-valine degradation I: 1, 0
- Fatty acid metabolism: 1, 1
- MetaCyc:UDP-N-acetyl-D-glucosamine biosynthesis II: 1, 4
- MetaCyc:sucrose degradation III (sucrose invertase): 1, 4
- MetaCyc:gallate biosynthesis: 1, 0
- MetaCyc:L-proline biosynthesis I (from L-glutamate): 1, 0
- MetaCyc:L-proline degradation I: 1, 0
- MetaCyc:abscisic acid biosynthesis: 1, 4
- MetaCyc:ascorbate glutathione cycle: 1, 4
- MetaCyc:CO2 fixation into oxaloacetate (anaplerotic): 1, 1
- MetaCyc:cyanate degradation: 1, 1
- UMP synthesis: 1, 3
- MetaCyc:L-glutamine biosynthesis I: 1, 10
- glutamine synthesis: 1, 10
- MetaCyc:nitrate reduction II (assimilatory): 1, 1
- nitrate assimilation: 1, 1
- pyrophosphate recycling: 1, 2
- PRPP synthesis: 1, 6
- MetaCyc:UDP-alpha-D-galactose biosynthesis: 1, 0
- UDP-galactose synthesis: 1, 0
- CDP-diacylglycerol synthesis, chloroplast: 1, 1
- phosphatidylglycerophosphate synthesis, chloroplast: 1, 0
- MetaCyc:sulfoquinovosyl diacylglycerol biosynthesis: 1, 2
- sulfolipid synthesis, eukaryotic pathway: 1, 1
- lipid remodeling, heat shock stress: 1, 0
- MetaCyc:jasmonic acid biosynthesis: 1, 1
- oxylipin metabolism: 1, 1
- MetaCyc:geranyl diphosphate biosynthesis: 1, 0
- MetaCyc:polyisoprenoid biosynthesis: 1, 0
- MetaCyc:geranylgeranyl diphosphate biosynthesis: 1, 0
- MetaCyc:plaunotol biosynthesis: 1, 0
- Redox cofactors: 1, 0
- MetaCyc:alpha-carotene biosynthesis: 1, 1
- MetaCyc:lutein biosynthesis: 1, 1
- MetaCyc:L-asparagine biosynthesis I: 1, 0
- MetaCyc:trans-zeatin biosynthesis: 1, 2
- MetaCyc:adenine and adenosine salvage II: 1, 1
- MetaCyc:S-methyl-5-thio-alpha-D-ribose 1-phosphate degradation I: 1, 1
- MetaCyc:3-(4-hydroxyphenyl)pyruvate biosynthesis: 1, 5
- MetaCyc:gamma-glutamyl cycle: 1, 2
- MetaCyc:glutathione degradation: 1, 2
- MetaCyc:guanosine deoxyribonucleotides de novo biosynthesis I: 1, 3
- MetaCyc:methylglyoxal degradation I: 1, 1
- MetaCyc:methylglyoxal degradation VIII: 1, 1
- MetaCyc:glycine betaine biosynthesis III (plants): 1, 1
- MetaCyc:selenate reduction: 1, 4
- Carotenoid biosynthesis: 1, 1
- MetaCyc:nonaprenyl diphosphate biosynthesis I: 1, 2
- MetaCyc:nonaprenyl diphosphate biosynthesis II: 1, 2
- MetaCyc:putrescine biosynthesis III: 1, 1
- MetaCyc:salicylate biosynthesis I: 1, 2
- MetaCyc:salicylate biosynthesis II: 1, 2
- MetaCyc:pyrimidine nucleobases salvage I: 1, 1
- MetaCyc:putrescine biosynthesis II: 1, 2
- MetaCyc:acetyl-CoA biosynthesis from citrate: 1, 0
- MetaCyc:sulfite oxidation IV (sulfite oxidase): 1, 0
- Benzoate degradation: 1, 0
- Degradation of aromatic compounds: 1, 0
- Dioxin degradation: 1, 0
- Xylene degradation: 1, 0
- MetaCyc:L-glutamate degradation I: 1, 1
- Tryptophan metabolism: 1, 2
- MetaCyc:monoterpene biosynthesis: 1, 1
- MetaCyc:NADH repair (eukaryotes): 1, 1
- MetaCyc:NADPH repair (eukaryotes): 1, 1
- MetaCyc:S-adenosyl-L-methionine biosynthesis: 1, 2
- MetaCyc:ethene biosynthesis I (plants): 1, 2
- MetaCyc:adenine and adenosine salvage VI: 1, 7
- MetaCyc:L-ornithine biosynthesis II: 1, 3
- MetaCyc:guanosine nucleotides degradation I: 1, 3
- MetaCyc:guanosine nucleotides degradation II: 1, 3
- MetaCyc:hexaprenyl diphosphate biosynthesis: 1, 13
- MetaCyc:heptaprenyl diphosphate biosynthesis: 1, 13
- MetaCyc:plastoquinol-9 biosynthesis I: 1, 1
- MetaCyc:octaprenyl diphosphate biosynthesis: 1, 13
- MetaCyc:pyrimidine deoxyribonucleotides dephosphorylation: 1, 0
- MetaCyc:pyrimidine ribonucleosides salvage II: 1, 2
- MetaCyc:urea degradation II: 1, 1
- MetaCyc:GDP-L-fucose biosynthesis I (from GDP-D-mannose): 1, 3
- MetaCyc:L-asparagine degradation I: 1, 8
- MetaCyc:guanine and guanosine salvage III: 1, 0
- MetaCyc:4-aminobutanoate degradation IV: 1, 3
- Tyrosine metabolism: 1, 3
- MetaCyc:cyanide degradation: 1, 2
- MetaCyc:D-mannose degradation I: 1, 2
- MetaCyc:mannitol biosynthesis: 1, 2
- MetaCyc:mannitol degradation II: 1, 2
- MetaCyc:glycerol degradation I: 1, 2
- MetaCyc:L-serine biosynthesis II: 1, 2
- MetaCyc:glycine biosynthesis: 1, 2

Biomass reaction BiomassRxn (biomass): 5 H2O, water + 10 Adenosine 5-triphosphate + Nicotinamide adenine dinucleotide + 6 Nicotinamide adenine dinucleotide phosphate - reduced + 2.5 O2, oxygen + Glucose + 5 H+, proton + Pigments + Proteins + Lipid + Starch, X+5 glucose units + Secondary metabolites and precursors prod. in chloroplast + Nucleotides lump metabolite => 5 Nicotinamide adenine dinucleotide phosphate + 10 Adenosine 5-diphosphate + 10 Orthophosphate

Biomass reaction PigmentPool (biomass): 0.1305 beta-Carotene + [PR010401] Chlorophyll_a + 0.3212 [PR010401] Chlorophyll_b + 0.0112 Zeaxanthin + 0.0112 Antheraxanthin + 0.1497 Lutein + 0.0596 neoxanthin + 0.0112 Violaxanthin + 0.1 epsilon-Carotene + 0.1 7,8-Dihydro-beta-carotene + 0.1 (3Z)-Phytochromobilin => Pigments